Lightreactions in an organism or community that the file does not name
Subsystem of Model Exported from COBRA Toolbox (emilpaulitz/PCM), a genome-scale metabolic model of an organism or community that the file does not name. It holds 7 reactions and 67 genes.

reaction | equation | compartment | EC | gene rule | PMID
R00086: ATP phosphohydrolase | H2O, water + Adenosine 5-triphosphate => Adenosine 5-diphosphate + Orthophosphate + H+, proton | chloroplast | 3.6.1.5, 3.6.1.8, 3.6.1.15, 3.6.1.-, 7.1.2.2 | At1g20020 and lcl_NC_052620.1_prot_XP_010029673.1_2655 | -
ATPase_h | Adenosine 5-diphosphate [chloroplast] + Orthophosphate [chloroplast] + 4 H+, proton [thylakoidLumen] <=> H2O, water [chloroplast] + Adenosine 5-triphosphate [chloroplast] + 3 H+, proton [chloroplast] | several | 3.6.3.14 | (atpA_GeneID:9829627_ATP_synthase_CF1_alpha_subunit or lcl_NC_052612.1_prot_XP_039167740.1_1749) and atpF_GeneID:9829628_ATP_synthase_CF0_subunit_I and atpH_GeneID:9829629_ATP_synthase_CF0_subunit_III and atpI_GeneID:9829630_ATP_synthase_CF0_subunit_IV and atpE_GeneID:9829662_ATP_synthase_CF1_epsilon_subunit and (atpB_GeneID:9829663_ATP_synthase_CF1_beta_subunit or lcl_NC_052618.1_prot_XP_039172238.1_608) | -
PSII_h: photosystem II | 2 H2O, water [chloroplast] + 4 H+, proton [chloroplast] + 4 Photon [chloroplast] + 2 Plastoquinone-9 [chloroplast] => O2, oxygen [chloroplast] + 2 Plastoquinol-9 [chloroplast] + 4 H+, proton [thylakoidLumen] | several | 1.10.3.9 | ((lcl_NC_052612.1_prot_XP_039167747.1_1748 or psbA_GeneID:9829619_photosystem_II_protein_D1) and psbK_GeneID:9829623_photosystem_II_protein_K and psbI_GeneID:9829624_photosystem_II_protein_I and psbM_GeneID:9829637_photosystem_II_protein_M and psbD_GeneID:9829642_photosystem_II_protein_D2 and psbC_GeneID:9829643_photosystem_II_CP43_chlorophyll_apoprotein and psbZ_GeneID:9829645_PsbZ and psbJ_GeneID:9829670_photosystem_II_protein_J and AtCg00560 and psbF_GeneID:9829672_photosystem_II_cytochrome_b559_beta_subunit and psbE_GeneID:9829673_photosystem_II_cytochrome_b559_alpha_subunit and (lcl_NC_052613.1_prot_XP_039160824.1_2288 or lcl_NC_052616.1_prot_XP_039170091.1_3475 or psbB_GeneID:9829684_photosystem_II_CP47_chlorophyll_apoprotein) and psbT_GeneID:9829685_photosystem_II_protein_T and psbN_GeneID:9829686_photosystem_II_protein_N and psbH_GeneID:9829687_photosystem_II_phosphoprotein and At1g06680 and At1g44575 and At1g67740 and At1g79040 and At2g06520 and At2g30570 and At3g21055 and lcl_NC_052620.1_prot_XP_010028333.1_1190 and At4g05180) or ((lcl_NC_052612.1_prot_XP_039167747.1_1748 or psbA_GeneID:9829619_photosystem_II_protein_D1) and psbK_GeneID:9829623_photosystem_II_protein_K and psbI_GeneID:9829624_photosystem_II_protein_I and psbM_GeneID:9829637_photosystem_II_protein_M and psbD_GeneID:9829642_photosystem_II_protein_D2 and psbC_GeneID:9829643_photosystem_II_CP43_chlorophyll_apoprotein and psbZ_GeneID:9829645_PsbZ and psbJ_GeneID:9829670_photosystem_II_protein_J and AtCg00560 and psbF_GeneID:9829672_photosystem_II_cytochrome_b559_beta_subunit and psbE_GeneID:9829673_photosystem_II_cytochrome_b559_alpha_subunit and (lcl_NC_052613.1_prot_XP_039160824.1_2288 or lcl_NC_052616.1_prot_XP_039170091.1_3475 or psbB_GeneID:9829684_photosystem_II_CP47_chlorophyll_apoprotein) and psbT_GeneID:9829685_photosystem_II_protein_T and psbN_GeneID:9829686_photosystem_II_protein_N and psbH_GeneID:9829687_photosystem_II_phosphoprotein and At1g06680 and At1g44575 and At1g67740 and At1g79040 and At2g06520 and At2g30570 and At3g21055 and lcl_NC_052620.1_prot_XP_010028333.1_1190 and At4g21280) or ((lcl_NC_052612.1_prot_XP_039167747.1_1748 or psbA_GeneID:9829619_photosystem_II_protein_D1) and psbK_GeneID:9829623_photosystem_II_protein_K and psbI_GeneID:9829624_photosystem_II_protein_I and psbM_GeneID:9829637_photosystem_II_protein_M and psbD_GeneID:9829642_photosystem_II_protein_D2 and psbC_GeneID:9829643_photosystem_II_CP43_chlorophyll_apoprotein and psbZ_GeneID:9829645_PsbZ and psbJ_GeneID:9829670_photosystem_II_protein_J and AtCg00560 and psbF_GeneID:9829672_photosystem_II_cytochrome_b559_beta_subunit and psbE_GeneID:9829673_photosystem_II_cytochrome_b559_alpha_subunit and (lcl_NC_052613.1_prot_XP_039160824.1_2288 or lcl_NC_052616.1_prot_XP_039170091.1_3475 or psbB_GeneID:9829684_photosystem_II_CP47_chlorophyll_apoprotein) and psbT_GeneID:9829685_photosystem_II_protein_T and psbN_GeneID:9829686_photosystem_II_protein_N and psbH_GeneID:9829687_photosystem_II_phosphoprotein and At1g06680 and At1g44575 and At1g67740 and At1g79040 and At2g06520 and At2g30570 and At3g21055 and At4g05180 and lcl_NC_052620.1_prot_XP_010028333.1_1190) or ((lcl_NC_052612.1_prot_XP_039167747.1_1748 or psbA_GeneID:9829619_photosystem_II_protein_D1) and psbK_GeneID:9829623_photosystem_II_protein_K and psbI_GeneID:9829624_photosystem_II_protein_I and psbM_GeneID:9829637_photosystem_II_protein_M and psbD_GeneID:9829642_photosystem_II_protein_D2 and psbC_GeneID:9829643_photosystem_II_CP43_chlorophyll_apoprotein and psbZ_GeneID:9829645_PsbZ and psbJ_GeneID:9829670_photosystem_II_protein_J and AtCg00560 and psbF_GeneID:9829672_photosystem_II_cytochrome_b559_beta_subunit and psbE_GeneID:9829673_photosystem_II_cytochrome_b559_alpha_subunit and (lcl_NC_052613.1_prot_XP_039160824.1_2288 or lcl_NC_052616.1_prot_XP_039170091.1_3475 or psbB_GeneID:9829684_photosystem_II_CP47_chlorophyll_apoprotein) and psbT_GeneID:9829685_photosystem_II_protein_T and psbN_GeneID:9829686_photosystem_II_protein_N and psbH_GeneID:9829687_photosystem_II_phosphoprotein and At1g06680 and At1g44575 and At1g67740 and At1g79040 and At2g06520 and At2g30570 and At3g21055 and At4g21280 and lcl_NC_052620.1_prot_XP_010028333.1_1190) | -
R08409: Plastoquinol:oxidized-plastocyanin oxidoreductase | 2 H+, proton [chloroplast] + 2 Oxidized plastocyanin [chloroplast] + Plastoquinol-9 [chloroplast] => 2 Reduced plastocyanin [chloroplast] + Plastoquinone-9 [chloroplast] + 4 H+, proton [thylakoidLumen] | several | 7.1.1.6 | - | -
PSI_h: photosystem I | Oxidized ferredoxin + Photon + Reduced plastocyanin => Reduced ferredoxin + Oxidized plastocyanin | chloroplast | 1.97.1.12 | (psaB_GeneID:9829649_photosystem_I_P700_apoprotein_A2 and psaA_GeneID:9829650_photosystem_I_P700_apoprotein_A1 and psaI_GeneID:9829666_photosystem_I_subunit_VIII and psaJ_GeneID:9829678_photosystem_I_subunit_IX and psaC_GeneID:9829719_photosystem_I_subunit_VII and At1g03130 and At1g08380 and lcl_NC_052615.1_prot_XP_010052001.1_274 and At1g31330 and lcl_NC_052617.1_prot_XP_010062488.2_3214 and At1g55670 and At2g20260 and At2g46820 and lcl_NC_052622.1_prot_XP_010037093.2_3386 and At5g64040) or (psaB_GeneID:9829649_photosystem_I_P700_apoprotein_A2 and psaA_GeneID:9829650_photosystem_I_P700_apoprotein_A1 and psaI_GeneID:9829666_photosystem_I_subunit_VIII and psaJ_GeneID:9829678_photosystem_I_subunit_IX and psaC_GeneID:9829719_photosystem_I_subunit_VII and At1g03130 and At1g08380 and lcl_NC_052615.1_prot_XP_010052001.1_274 and At1g31330 and At1g55670 and At2g20260 and At2g46820 and lcl_NC_052617.1_prot_XP_010062488.2_3214 and lcl_NC_052622.1_prot_XP_010037093.2_3386 and At5g64040) or (psaB_GeneID:9829649_photosystem_I_P700_apoprotein_A2 and psaA_GeneID:9829650_photosystem_I_P700_apoprotein_A1 and psaI_GeneID:9829666_photosystem_I_subunit_VIII and psaJ_GeneID:9829678_photosystem_I_subunit_IX and psaC_GeneID:9829719_photosystem_I_subunit_VII and At1g03130 and At1g08380 and lcl_NC_052615.1_prot_XP_010052001.1_274 and At1g31330 and lcl_NC_052617.1_prot_XP_010062488.2_3214 and At1g55670 and At2g46820 and lcl_NC_052622.1_prot_XP_010037093.2_3386 and At4g28750 and At5g64040) or (psaB_GeneID:9829649_photosystem_I_P700_apoprotein_A2 and psaA_GeneID:9829650_photosystem_I_P700_apoprotein_A1 and psaI_GeneID:9829666_photosystem_I_subunit_VIII and psaJ_GeneID:9829678_photosystem_I_subunit_IX and psaC_GeneID:9829719_photosystem_I_subunit_VII and At1g08380 and lcl_NC_052615.1_prot_XP_010052001.1_274 and At1g31330 and lcl_NC_052617.1_prot_XP_010062488.2_3214 and At1g55670 and At2g20260 and At2g46820 and lcl_NC_052613.1_prot_XP_010035248.2_1319 and lcl_NC_052622.1_prot_XP_010037093.2_3386 and At5g64040) or (psaB_GeneID:9829649_photosystem_I_P700_apoprotein_A2 and psaA_GeneID:9829650_photosystem_I_P700_apoprotein_A1 and psaI_GeneID:9829666_photosystem_I_subunit_VIII and psaJ_GeneID:9829678_photosystem_I_subunit_IX and psaC_GeneID:9829719_photosystem_I_subunit_VII and At1g03130 and At1g08380 and lcl_NC_052615.1_prot_XP_010052001.1_274 and At1g31330 and At1g55670 and At2g46820 and lcl_NC_052617.1_prot_XP_010062488.2_3214 and lcl_NC_052622.1_prot_XP_010037093.2_3386 and At4g28750 and At5g64040) or (psaB_GeneID:9829649_photosystem_I_P700_apoprotein_A2 and psaA_GeneID:9829650_photosystem_I_P700_apoprotein_A1 and psaI_GeneID:9829666_photosystem_I_subunit_VIII and psaJ_GeneID:9829678_photosystem_I_subunit_IX and psaC_GeneID:9829719_photosystem_I_subunit_VII and At1g08380 and lcl_NC_052615.1_prot_XP_010052001.1_274 and At1g31330 and At1g55670 and At2g20260 and At2g46820 and lcl_NC_052617.1_prot_XP_010062488.2_3214 and lcl_NC_052613.1_prot_XP_010035248.2_1319 and lcl_NC_052622.1_prot_XP_010037093.2_3386 and At5g64040) or (psaB_GeneID:9829649_photosystem_I_P700_apoprotein_A2 and psaA_GeneID:9829650_photosystem_I_P700_apoprotein_A1 and psaI_GeneID:9829666_photosystem_I_subunit_VIII and psaJ_GeneID:9829678_photosystem_I_subunit_IX and psaC_GeneID:9829719_photosystem_I_subunit_VII and At1g08380 and lcl_NC_052615.1_prot_XP_010052001.1_274 and At1g31330 and lcl_NC_052617.1_prot_XP_010062488.2_3214 and At1g55670 and At2g46820 and lcl_NC_052613.1_prot_XP_010035248.2_1319 and lcl_NC_052622.1_prot_XP_010037093.2_3386 and At4g28750 and At5g64040) or (psaB_GeneID:9829649_photosystem_I_P700_apoprotein_A2 and psaA_GeneID:9829650_photosystem_I_P700_apoprotein_A1 and psaI_GeneID:9829666_photosystem_I_subunit_VIII and psaJ_GeneID:9829678_photosystem_I_subunit_IX and psaC_GeneID:9829719_photosystem_I_subunit_VII and At1g08380 and lcl_NC_052615.1_prot_XP_010052001.1_274 and At1g31330 and At1g55670 and At2g46820 and lcl_NC_052617.1_prot_XP_010062488.2_3214 and lcl_NC_052613.1_prot_XP_010035248.2_1319 and lcl_NC_052622.1_prot_XP_010037093.2_3386 and At4g28750 and At5g64040) | -
R01195: Ferredoxin:NADP+ oxidoreductase | NADP+ + H+, proton + 2 Reduced ferredoxin <=> NADPH + 2 Oxidized ferredoxin | chloroplast | 1.18.1.2 | At1g20020 and lcl_NC_052620.1_prot_XP_010029673.1_2655 | -
NDH_h: ferredoxin---quinone oxidoreductase (H+-translocating); NDH-1L complex; 7.1.1.10 | 6 H+, proton [chloroplast] + 2 Reduced ferredoxin [chloroplast] + Plastoquinone-9 [chloroplast] => 2 Oxidized ferredoxin [chloroplast] + Plastoquinol-9 [chloroplast] + 4 H+, proton [thylakoidLumen] | several | 7.1.1.- | lcl_NC_052616.1_prot_XP_039170092.1_3478 or lcl_NC_052617.1_prot_XP_010063443.2_4381 or ndhB_GeneID:9829705_NADH or ndhB_GeneID:9829732_NADH or ndhC_GeneID:9829659_NADH or ndhD_GeneID:9829718_NADH or ndhE_GeneID:9829720_NADH or ndhF_GeneID:9829714_NADH or ndhG_GeneID:9829721_NADH or ndhH_GeneID:9829723_NADH or ndhI_GeneID:9829722_NADH or ndhJ_GeneID:9829657_NADH | -

Genes: At1g20020, lcl_NC_052620.1_prot_XP_010029673.1_2655, atpA_GeneID:9829627_ATP_synthase_CF1_alpha_subunit, lcl_NC_052612.1_prot_XP_039167740.1_1749, atpF_GeneID:9829628_ATP_synthase_CF0_subunit_I, atpH_GeneID:9829629_ATP_synthase_CF0_subunit_III, atpI_GeneID:9829630_ATP_synthase_CF0_subunit_IV, atpE_GeneID:9829662_ATP_synthase_CF1_epsilon_subunit, atpB_GeneID:9829663_ATP_synthase_CF1_beta_subunit, lcl_NC_052618.1_prot_XP_039172238.1_608, psaB_GeneID:9829649_photosystem_I_P700_apoprotein_A2, psaA_GeneID:9829650_photosystem_I_P700_apoprotein_A1, psaI_GeneID:9829666_photosystem_I_subunit_VIII, psaJ_GeneID:9829678_photosystem_I_subunit_IX, psaC_GeneID:9829719_photosystem_I_subunit_VII, At1g03130, At1g08380, lcl_NC_052615.1_prot_XP_010052001.1_274, At1g31330, lcl_NC_052617.1_prot_XP_010062488.2_3214, At1g55670, At2g20260, At2g46820, lcl_NC_052622.1_prot_XP_010037093.2_3386, At5g64040, At4g28750, lcl_NC_052613.1_prot_XP_010035248.2_1319, lcl_NC_052612.1_prot_XP_039167747.1_1748, psbA_GeneID:9829619_photosystem_II_protein_D1, psbK_GeneID:9829623_photosystem_II_protein_K, psbI_GeneID:9829624_photosystem_II_protein_I, psbM_GeneID:9829637_photosystem_II_protein_M, psbD_GeneID:9829642_photosystem_II_protein_D2, psbC_GeneID:9829643_photosystem_II_CP43_chlorophyll_apoprotein, psbZ_GeneID:9829645_PsbZ, psbJ_GeneID:9829670_photosystem_II_protein_J, AtCg00560, psbF_GeneID:9829672_photosystem_II_cytochrome_b559_beta_subunit, psbE_GeneID:9829673_photosystem_II_cytochrome_b559_alpha_subunit, lcl_NC_052613.1_prot_XP_039160824.1_2288, lcl_NC_052616.1_prot_XP_039170091.1_3475, psbB_GeneID:9829684_photosystem_II_CP47_chlorophyll_apoprotein, psbT_GeneID:9829685_photosystem_II_protein_T, psbN_GeneID:9829686_photosystem_II_protein_N, psbH_GeneID:9829687_photosystem_II_phosphoprotein, At1g06680, At1g44575, At1g67740, At1g79040, At2g06520, At2g30570, At3g21055, lcl_NC_052620.1_prot_XP_010028333.1_1190, At4g05180, At4g21280, lcl_NC_052616.1_prot_XP_039170092.1_3478, lcl_NC_052617.1_prot_XP_010063443.2_4381, ndhB_GeneID:9829705_NADH, ndhB_GeneID:9829732_NADH, ndhC_GeneID:9829659_NADH, ndhD_GeneID:9829718_NADH, ndhE_GeneID:9829720_NADH, ndhF_GeneID:9829714_NADH, ndhG_GeneID:9829721_NADH, ndhH_GeneID:9829723_NADH, ndhI_GeneID:9829722_NADH, ndhJ_GeneID:9829657_NADH